One subsystem of Model Exported from COBRA Toolbox (emilpaulitz/PCM), a genome-scale metabolic model of an organism or community that the file does not name: 7 reactions and 2 genes.

- NAD+ + Malate <=> NADH + Oxaloacetate + H+, proton in the chloroplast. (S)-malate:NAD+ oxidoreductase (EC 1.1.1.37), encoded by ATN13_3G43270.
- H2O, water + [FA0705] CoA 2:0 [Acetyl coenzyme A] + Oxaloacetate => CoA + H+, proton + Citrate in the chloroplast. acetyl-CoA:oxaloacetate C-acetyltransferase (thioester-hydrolysing) (EC 2.3.3.1, 2.3.3.3, 2.3.3.5, 2.3.3.16), no gene assigned.
- Citrate <=> H2O, water + cis-Aconitate in the chloroplast. citrate hydro-lyase (cis-aconitate-forming) (EC 4.2.1.3), encoded by ATN13_2G13780.
- Malate <=> H2O, water + Fumarate in the chloroplast. (S)-malate hydro-lyase (fumarate-forming) (EC 4.2.1.2), no gene assigned. Imported from aragem model, gpr from Uniprot
- NAD+ + Malate => NADH + CO2, carbon dioxide + Pyruvate in the chloroplast. (S)-malate:NAD+ oxidoreductase (decarboxylating) (EC 1.1.1.38, 1.1.1.39), no gene assigned. Imported from aragem model, gpr from Uniprot
- NAD+ + CoA + Pyruvate => NADH + CO2, carbon dioxide + [FA0705] CoA 2:0 [Acetyl coenzyme A] in the chloroplast. pyruvate:NAD+ 2-oxidoreductase (CoA-acetylating); (EC 1.2.1.104), no gene assigned. Imported from aragem model, gpr from Uniprot
- NAD+ + CoA + alpha-Ketoglutarate, 2-Oxoglutarate => NADH + CO2, carbon dioxide + Succinyl-CoA in the chloroplast. 2-oxoglutarate:NAD+ 2-oxidoreductase (CoA-succinylating); (EC 1.2.1.105), no gene assigned. Evidence and GPR from Uniprot or BRENDA

Subsystem: MetaCyc:TCA cycle variation V (plant)